bin16.mdl (vicru93/Community-scale-metabolic-modelling-in-AD): Galactose metabolism
Organism: an organism or community that the file does not name
9 reactions and 22 genes.
The model file names no subsystems; reactions are grouped by the subsystem or pathway that their identifiers have in BiGG, VMH, KEGG or MetaCyc, so a group may be only a fragment of its pathway.

1. UTP:D-Tagatose 6-phosphate 1-phosphotransferase (rxn02316_c0), EC 2.7.1.11
   UTP + D-Tagatose 6-phosphate => UDP + H+ + D-Tagatose 1,6-biphosphate  (cytosol)
   Genes: bin16_IDBA_re-assembly_contigs.fa_assembly.RAST.CDS.520_mRNA and bin16_IDBA_re-assembly_contigs.fa_assembly.RAST.CDS.1008_mRNA and bin16_IDBA_re-assembly_contigs.fa_assembly.RAST.CDS.520 and bin16_IDBA_re-assembly_contigs.fa_assembly.RAST.CDS.1008
   KEGG R03238; MetaNetX MNXR108040

2. ATP:D-tagatose-6-phosphate 1-phosphotransferase (rxn02314_c0), EC 2.7.1.144, 2.7.1.56, 2.7.1.11
   ATP + D-Tagatose 6-phosphate <=> ADP + H+ + D-Tagatose 1,6-biphosphate  (cytosol)
   Genes: bin16_IDBA_re-assembly_contigs.fa_assembly.RAST.CDS.520_mRNA and bin16_IDBA_re-assembly_contigs.fa_assembly.RAST.CDS.1008_mRNA and bin16_IDBA_re-assembly_contigs.fa_assembly.RAST.CDS.520 and bin16_IDBA_re-assembly_contigs.fa_assembly.RAST.CDS.1008
   Rhea 12423, 12421; KEGG R03236; MetaNetX MNXR102509

3. ITP:D-Tagatose 6-phosphate 1-phosphotransferase (rxn02317_c0), EC 2.7.1.11
   ITP + D-Tagatose 6-phosphate <=> H+ + IDP + D-Tagatose 1,6-biphosphate  (cytosol)
   Genes: bin16_IDBA_re-assembly_contigs.fa_assembly.RAST.CDS.520_mRNA and bin16_IDBA_re-assembly_contigs.fa_assembly.RAST.CDS.1008_mRNA and bin16_IDBA_re-assembly_contigs.fa_assembly.RAST.CDS.520 and bin16_IDBA_re-assembly_contigs.fa_assembly.RAST.CDS.1008
   KEGG R03239; MetaNetX MNXR108041

4. CTP:D-Tagatose 6-phosphate 1-phosphotransferase (rxn02315_c0), EC 2.7.1.11
   CTP + D-Tagatose 6-phosphate => H+ + CDP + D-Tagatose 1,6-biphosphate  (cytosol)
   Genes: bin16_IDBA_re-assembly_contigs.fa_assembly.RAST.CDS.520_mRNA and bin16_IDBA_re-assembly_contigs.fa_assembly.RAST.CDS.1008_mRNA and bin16_IDBA_re-assembly_contigs.fa_assembly.RAST.CDS.520 and bin16_IDBA_re-assembly_contigs.fa_assembly.RAST.CDS.1008
   KEGG R03237; MetaNetX MNXR108039

5. UDPglucose 4-epimerase (rxn00214_c0), EC 5.1.3.2
   UDP-glucose <=> UDP-galactose  (cytosol)
   Genes: bin16_IDBA_re-assembly_contigs.fa_assembly.RAST.CDS.856_mRNA and bin16_IDBA_re-assembly_contigs.fa_assembly.RAST.CDS.91_mRNA and bin16_IDBA_re-assembly_contigs.fa_assembly.RAST.CDS.856 and bin16_IDBA_re-assembly_contigs.fa_assembly.RAST.CDS.1728 and bin16_IDBA_re-assembly_contigs.fa_assembly.RAST.CDS.1728_mRNA and bin16_IDBA_re-assembly_contigs.fa_assembly.RAST.CDS.91
   Rhea 22171; KEGG R00291; MetaNetX MNXR138907, MNXR105057

6. Lactose galactohydrolase (rxn15230_c0), EC 3.2.1.23, 3.2.1.108
   H2O + LACT <=> Galactose + ALPHA-D-GLUCOSE  (cytosol)
   Genes: bin16_IDBA_re-assembly_contigs.fa_assembly.RAST.CDS.655_mRNA and bin16_IDBA_re-assembly_contigs.fa_assembly.RAST.CDS.655 and bin16_IDBA_re-assembly_contigs.fa_assembly.RAST.CDS.337_mRNA and bin16_IDBA_re-assembly_contigs.fa_assembly.RAST.CDS.1451 and bin16_IDBA_re-assembly_contigs.fa_assembly.RAST.CDS.1451_mRNA and bin16_IDBA_re-assembly_contigs.fa_assembly.RAST.CDS.337
   KEGG R01678, R06098; MetaNetX MNXR101023

7. ATP:D-galactose 1-phosphotransferase (rxn00808_c0), EC 2.7.1.6
   ATP + Galactose => ADP + H+ + D-Galactose 1-phosphate  (cytosol)
   Genes: bin16_IDBA_re-assembly_contigs.fa_assembly.RAST.CDS.1109 and bin16_IDBA_re-assembly_contigs.fa_assembly.RAST.CDS.1109_mRNA
   KEGG R01092; MetaNetX MNXR99985

8. ATP:D-galactose 1-phosphotransferase (rxn15121_c0), EC 2.7.1.6
   ATP + alpha-D-Galactose <=> ADP + H+ + D-Galactose 1-phosphate  (cytosol)
   Genes: bin16_IDBA_re-assembly_contigs.fa_assembly.RAST.CDS.1109 and bin16_IDBA_re-assembly_contigs.fa_assembly.RAST.CDS.1109_mRNA
   Rhea 13556; KEGG R01092

9. D-galactose 1-epimerase (rxn40368_c0)
   Galactose <=> alpha-D-Galactose  (cytosol)
   Genes: bin16_IDBA_re-assembly_contigs.fa_assembly.RAST.CDS.875_mRNA and bin16_IDBA_re-assembly_contigs.fa_assembly.RAST.CDS.1110 and bin16_IDBA_re-assembly_contigs.fa_assembly.RAST.CDS.1110_mRNA and bin16_IDBA_re-assembly_contigs.fa_assembly.RAST.CDS.875
   KEGG R10619; MetaNetX MNXR113944

Genes: bin16_IDBA_re-assembly_contigs.fa_assembly.RAST.CDS.520_mRNA, bin16_IDBA_re-assembly_contigs.fa_assembly.RAST.CDS.1008_mRNA, bin16_IDBA_re-assembly_contigs.fa_assembly.RAST.CDS.520, bin16_IDBA_re-assembly_contigs.fa_assembly.RAST.CDS.1008, bin16_IDBA_re-assembly_contigs.fa_assembly.RAST.CDS.856_mRNA, bin16_IDBA_re-assembly_contigs.fa_assembly.RAST.CDS.91_mRNA, bin16_IDBA_re-assembly_contigs.fa_assembly.RAST.CDS.856, bin16_IDBA_re-assembly_contigs.fa_assembly.RAST.CDS.1728, bin16_IDBA_re-assembly_contigs.fa_assembly.RAST.CDS.1728_mRNA, bin16_IDBA_re-assembly_contigs.fa_assembly.RAST.CDS.91, bin16_IDBA_re-assembly_contigs.fa_assembly.RAST.CDS.1109, bin16_IDBA_re-assembly_contigs.fa_assembly.RAST.CDS.1109_mRNA, bin16_IDBA_re-assembly_contigs.fa_assembly.RAST.CDS.875_mRNA, bin16_IDBA_re-assembly_contigs.fa_assembly.RAST.CDS.1110, bin16_IDBA_re-assembly_contigs.fa_assembly.RAST.CDS.1110_mRNA, bin16_IDBA_re-assembly_contigs.fa_assembly.RAST.CDS.875, bin16_IDBA_re-assembly_contigs.fa_assembly.RAST.CDS.655_mRNA, bin16_IDBA_re-assembly_contigs.fa_assembly.RAST.CDS.655, bin16_IDBA_re-assembly_contigs.fa_assembly.RAST.CDS.337_mRNA, bin16_IDBA_re-assembly_contigs.fa_assembly.RAST.CDS.1451, bin16_IDBA_re-assembly_contigs.fa_assembly.RAST.CDS.1451_mRNA, bin16_IDBA_re-assembly_contigs.fa_assembly.RAST.CDS.337